Methane metabolism - Pseudomonas monteilii SB3101
KEGG pathway pmot00680
Organism: Pseudomonas monteilii SB3101 (Prokaryotes > Bacteria > other Gammaproteobacteria > Pseudomonas)
Projected from a reference pathway through KEGG orthologs, so not all of it need apply to this organism.
Class: Metabolism > Energy metabolism

Methane is metabolized principally by methanotrophs and methanogens in the global carbon cycle. Methanotrophs consume methane as the only source of carbon, while methanogens produce methane as a metabolic byproduct. Methylotrophs, which are microorganisms that can obtain energy for growth by oxidizing one-carbon compounds, such as methanol and methane, are situated between methanotrophs and methanogens. Methanogens can obtain energy for growth by converting a limited number of substrates to methane under anaerobic conditions. Three types of methanogenic pathways are known: CO2 to methane, methanol to methane, and acetate to methane. Methanogens use 2-mercaptoethanesulfonate (CoM; coenzyme M) as the terminal methyl carrier in methanogenesis and have four enzymes for CoM biosynthesis. Coenzyme B-Coenzyme M heterodisulfide reductase (Hdr), requiring for the final reaction steps of methanogenic pathway, is divided into two types: cytoplasmic HdrABC in most methanogens and membrane-bound HdrED in Methanosarcina species. In methanotrophs and methyltrophs methane is oxidized to form formaldehyde, which is at the diverging point for further oxidation to CO2 for energy source and assimilation for biosynthesis. There are three pathways that convert formaldehyde to C2 or C3 compounds: serine pathway, ribulose monophosphate pathway, and xylulose monophosphate pathway. The first two pathways are found in prokaryotes and the third is found in yeast. As a special case of methylotrophs, various amines can be used as carbon sources in trimethylamine metabolism.

[Formaldehyde assimilation, serine pathway (module M00346, partly present)]
1) Glycine => L-Serine. 5,10-Methylenetetrahydrofolate + Glycine + H2O <=> Tetrahydrofolate + L-Serine (R00945, EC 2.1.2.1). Catalysed by glycine hydroxymethyltransferase: glyA (X970_01740), glyA (X970_27425).
2) L-Serine => Hydroxypyruvate. Reaction R00588. No gene is listed for this step.
3) Hydroxypyruvate => D-Glycerate. D-Glycerate + NAD+ <=> Hydroxypyruvate + NADH + H+ (R01388, EC 1.1.1.29). Catalysed by glycerate dehydrogenase: X970_02300.
4) D-Glycerate => 2-Phospho-D-glycerate. D-Glycerate + ATP <=> 2-Phospho-D-glycerate + ADP (R08572, EC 2.7.1.165). Catalysed by glycerate 2-kinase: X970_17405.
5) 2-Phospho-D-glycerate <=> Phosphoenolpyruvate. 2-Phospho-D-glycerate <=> Phosphoenolpyruvate + H2O (R00658, EC 4.2.1.11). Catalysed by enolase 1/2/3: eno (X970_04180).
6) Phosphoenolpyruvate => Oxaloacetate. Orthophosphate + Oxaloacetate <=> H2O + Phosphoenolpyruvate + CO2 (R00345, EC 4.1.1.31). Catalysed by phosphoenolpyruvate carboxylase: X970_03920.
7) Oxaloacetate => (S)-Malate. (S)-Malate + NAD+ <=> Oxaloacetate + NADH + H+ (R00342, EC 1.1.1.37). Catalysed by malate dehydrogenase: X970_01675.
8) (S)-Malate => L-Malyl-CoA. Reaction R01256. No gene is listed for this step.
9) L-Malyl-CoA => Glyoxylate. Reaction R00473. No gene is listed for this step.
10) Glyoxylate => Glycine. Reaction R00588. No gene is listed for this step.

[Formaldehyde assimilation, xylulose monophosphate pathway (module M00344, partly present)]
1) Formaldehyde => Glycerone. Reaction R01440. No gene is listed for this step.
2) Glycerone => Glycerone phosphate. Reaction R01011. No gene is listed for this step.
3) Glycerone phosphate <=> D-Fructose 1,6-bisphosphate. D-Fructose 1,6-bisphosphate <=> Glycerone phosphate + D-Glyceraldehyde 3-phosphate (R01068, EC 4.1.2.13). Catalysed by fructose-bisphosphate aldolase, class II: X970_23355.
4) D-Fructose 1,6-bisphosphate => D-Fructose 6-phosphate. D-Fructose 1,6-bisphosphate + H2O <=> D-Fructose 6-phosphate + Orthophosphate (R00762, EC 3.1.3.11). Catalysed by fructose-1,6-bisphosphatase I: X970_23760.

[Further reactions]
* (2R)-3-Sulfolactate => 3-Sulfopyruvate. (2R)-3-Sulfolactate + NAD+ <=> 3-Sulfopyruvate + NADH + H+ (R07136, EC 1.1.1.37). Catalysed by malate dehydrogenase: X970_01675.
* L-Serine => 5,10-Methylenetetrahydromethanopterin. L-Serine + 5,6,7,8-Tetrahydromethanopterin <=> 5,10-Methylenetetrahydromethanopterin + Glycine + H2O (R09099, EC 2.1.2.1). Catalysed by glycine hydroxymethyltransferase: glyA.
* Formate => CO2. Formate + NAD+ <=> H+ + CO2 + NADH (R00519, EC 1.17.1.9). Catalysed by formate dehydrogenase major subunit: X970_00850, X970_00855, X970_06790; formate dehydrogenase iron-sulfur subunit: X970_00860, X970_06785; formate dehydrogenase subunit delta: X970_06795; formate dehydrogenase subunit gamma: X970_00865, X970_06780.
* Methylamine => Formaldehyde. Methylamine + H2O + 2 Amicyanin <=> Formaldehyde + Ammonia + 2 Reduced amicyanin + 2 H+ (R00606, EC 1.4.9.1). Catalysed by quinohemoprotein amine dehydrogenase: X970_13695.
* Formaldehyde => Formate. Formaldehyde + NAD+ + H2O <=> Formate + NADH + H+ (R00604, EC 1.2.1.46). Catalysed by glutathione-independent formaldehyde dehydrogenase: X970_09960, X970_27460.
* S-(Hydroxymethyl)glutathione => S-Formylglutathione. S-(Hydroxymethyl)glutathione + NAD+ <=> S-Formylglutathione + NADH + H+ (R06983, EC 1.1.1.284). Catalysed by S-(hydroxymethyl)glutathione dehydrogenase / alcohol dehydrogenase: X970_04200.
* S-Formylglutathione => Formate. S-Formylglutathione + H2O <=> Formate + Glutathione (R00527, EC 3.1.2.12). Catalysed by S-formylglutathione hydrolase: X970_04205.
* Methylamine => N-Methyl-L-glutamate. Methylamine + L-Glutamate <=> Ammonia + N-Methyl-L-glutamate (R01586, EC 2.1.1.21). Catalysed by methylamine---glutamate N-methyltransferase subunit A: X970_14805; methylamine---glutamate N-methyltransferase subunit B: X970_14800; methylamine---glutamate N-methyltransferase subunit C: X970_14795.

[Compounds on the reference map, across all species]
CO2; Pyruvate; Acetyl-CoA; Acetate; Oxaloacetate; Glycine; Glyoxylate; Formate; L-Serine; Formaldehyde; Phosphoenolpyruvate; L-Tyrosine; D-Fructose 6-phosphate; Tetrahydrofolate; Glycerone phosphate; D-Glyceraldehyde 3-phosphate; Methanol; 5,10-Methylenetetrahydrofolate; (S)-Malate; Hydroxypyruvate; Glycerone; 3-Phospho-D-glycerate; D-Ribulose 5-phosphate; Methylamine; Acetyl phosphate; D-Xylulose 5-phosphate; CO; D-Glycerate; 2-Oxoadipate; D-Fructose 1,6-bisphosphate; Tyramine; Dimethylamine; Trimethylamine; Sulfoacetaldehyde; 2-Phospho-D-glycerate; Methanofuran; Coenzyme F420; Formylmethanofuran; O-Phospho-L-serine; S-Formylglutathione; N-Methyl-L-glutamate; Reduced coenzyme F420; Trimethylamine N-oxide; 5,6,7,8-Tetrahydromethanopterin; 5-Formyl-5,6,7,8-tetrahydromethanopterin; Methane; 3-Phosphonooxypyruvate; Coenzyme M; 2-(Methylthio)ethanesulfonate; 5,10-Methenyltetrahydromethanopterin; L-Malyl-CoA; 5,10-Methylenetetrahydromethanopterin; 5-Methyl-5,6,7,8-tetrahydromethanopterin; Coenzyme B; 5-Amino-6-(1-D-ribitylamino)uracil; Coenzyme M 7-mercaptoheptanoylthreonine-phosphate heterodisulfide; 3-Sulfopyruvate; D-arabino-Hex-3-ulose 6-phosphate; (2R)-O-Phospho-3-sulfolactate; (2R)-3-Sulfolactate; S-(Hydroxymethyl)glutathione; (R)-(Homo)2-citrate; 2-Oxopimelate; 2-Oxosuberate; 7-Oxoheptanoic acid; 7-Mercaptoheptanoic acid; 7-Mercaptoheptanoylthreonine; (-)-threo-Iso(homo)2-citrate; (R)-(Homo)3-citrate; (-)-threo-Iso(homo)3-citrate; 5-Methyl-H4SPT; Tetrahydrosarcinapterin; Coenzyme F420-3; Coenzyme F420-1; Coenzyme F420-0; 7,8-Didemethyl-8-hydroxy-5-deazariboflavin; (2S)-Lactyl-2-diphospho-5'-guanosine; (2S)-2-Phospholactate; cis-(Homo)2-aconitate; cis-(Homo)3-aconitate; gamma-Glutamyltyramine; (5-Formylfuran-3-yl)methyl phosphate; [5-(Aminomethyl)furan-3-yl]methyl phosphate; [5-(Aminomethyl)furan-3-yl]methyl diphosphate; (4-{4-[2-(gamma-L-Glutamylamino)ethyl]phenoxymethyl}furan-2-yl)methanamine; 5-Amino-5-(4-hydroxybenzyl)-6-(D-ribitylimino)-5,6-dihydrouracil; Dehydro coenzyme F420-0; Enolpyruvoyl-2-diphospho-5'-guanosine

[Modules complete in this genome]
* Serine biosynthesis, glycerate-3P => serine (M00020)

[Related pathways]
* Glycolysis / Gluconeogenesis; Pentose phosphate pathway; Glycine, serine and threonine metabolism; Lysine biosynthesis; Glyoxylate and dicarboxylate metabolism; Other carbon fixation pathways; Riboflavin metabolism; Folate biosynthesis; Nitrogen metabolism; Sulfur metabolism
